Miscellaneous in Bacillus mycoides CER057
Subsystem of AGORA2 Bacillus mycoides CER057, a genome-scale metabolic model of Bacillus mycoides CER057, version 2.01. It holds 20 reactions and 55 genes.

- alpha-Amino acid + H2O + NADP+ ⇌ 2-Oxocarboxylate + NADPH + Ammonium in the cytosol. alpha-amino acid:NADP+ oxidoreductase (deaminating), encoded by WP_002015088.1 or IEW_RS19715.
- H2O + L-2-Amino acid + NAD+ ⇌ 2-Oxocarboxylate + NADH + Ammonium in the cytosol. L-amino-aicd:NAD+ oxidoreductase (deaminating), encoded by IEW_RS19715 or WP_002015088.1.
- 2-Oxocarboxylate + H+ ⇌ Aldehyde + CO2 in the cytosol. 2-Oxo-acid carboxy-lyase, encoded by IEW_RS11955.
- Primary alcohol + NAD+ ⇌ Aldehyde + H+ + NADH in the cytosol. primary_alcohol:NAD+ oxidoreductase, encoded by IEW_RS12210 or WP_002128409.1 or IEW_RS20720 or WP_002125733.1 or WP_002128541.1 or WP_002127633.1 or WP_002127186.1 or WP_002127619.1 or IEW_RS10165.
- D-Amino acid + H+ + Pyruvate ⇌ 2-Oxocarboxylate + D-alanine in the cytosol. D-Amino acid:pyruvate aminotransferase, encoded by WP_002127212.1 or WP_002129974.1.
- ADP + beta-L-Aldose 1-phosphate ⇌ ADP-aldose + phosphate in the cytosol. ADP:alpha-D-aldose-1-phosphate adenylyltransferase, encoded by WP_002126309.1.
- Amide + H2O ⇌ R total + Ammonium in the cytosol. Amide hydrolase, encoded by (IEW_RS01795 or WP_002125035.1 or WP_002127247.1 or IEW_RS10290) or (WP_002033702.1 or IEW_RS17480) or (IEW_RS14865 or WP_002128167.1 or WP_002127697.1 or WP_002127961.1 or IEW_RS13890 or IEW_RS12515).
- 2,3-bisphosphonato-D-glycerate(5-) + ATP + H+ ⇌ ADP + Cyclic 2,3-bisphospho-D-glycerate + phosphate in the cytosol. cyclic 2,3-diphosphoglycerate synthase, encoded by WP_000488386.1 or IEW_RS00050.
- 2-Deoxyribonucleoside triphosphate + H2O + Oxidized thioredoxin ⇌ Ribonucleoside triphosphate + Reduced thioredoxin in the cytosol. 2-Deoxyribonucleoside triphosphate:oxydized-thioredoxin 2-oxidoreductase, encoded by WP_002128496.1.
- L-arginine + Glyceraldehyde 3-phosphate ⇌ H+ + L-N2-(2-Carboxyethyl)arginine + phosphate in the cytosol. D-Glyceraldehyde 3-phosphate phosphatase, encoded by WP_002068497.1 or IEW_RS25140 or WP_002034893.1 or IEW_RS25375.
- CO2 + H2O ⇌ H+ + Bicarbonate in the cytosol. Carboxylic Acid Dissociation (EC 4.2.1.1), encoded by WP_002129867.1 or IEW_RS22795 or WP_002015742.1 or IEW_RS24260. MetaNetX MNXR2856.
- Peptidylproline-(Omega=0) ⇌ Peptidylproline-(Omega=180) in the cytosol. Peptidylproline Cis-Trans-Isomerase (EC 5.2.1.8), encoded by WP_002031835.1 or WP_002125769.1 or WP_002125911.1. Rhea 16240; KEGG R04273.
- tRNA-Containing-N7-Methylguanine + S-Adenosyl-L-homocysteine + H+ ⇌ tRNA-Guanine + S-Adenosyl-L-methionine in the cytosol. S-Adenosyl-L-Methionine:tRNA Guanine N7-Methyltransferase; (EC 2.1.1.33), encoded by WP_002125646.1 or WP_002125645.1. Rhea 42711; KEGG R00600.
- 2-Hydroxymethylnaphthalene + NAD+ ⇌ 2-Naphthaldehyde + H+ + NADH in the cytosol. alcohol:NAD+ oxidoreductase, encoded by IEW_RS20720 or WP_002128409.1 or IEW_RS12210 or IEW_RS10165 or WP_002127186.1 or WP_002127619.1 or WP_002125733.1 or WP_002127633.1 or WP_002128541.1.
- 1-Hydroxymethylnaphthalene + NAD+ ⇌ 1-Naphthaldehyde + H+ + NADH in the cytosol. alcohol:NAD+ oxidoreductase, encoded by WP_002128409.1 or IEW_RS12210 or IEW_RS20720 or WP_002127633.1 or WP_002128541.1 or WP_002125733.1 or IEW_RS10165 or WP_002127619.1 or WP_002127186.1.
- [Acetyl-CoA carboxylase] phosphate + H2O ⇌ [Acetyl-CoA carboxylase] + H+ + phosphate in the cytosol. [Acetyl-CoA carboxylase] phosphate phosphohydrolase, encoded by WP_002128296.1 or WP_002130066.1.
- Hydrogen peroxide + methanol → formaldehyde + 2 H2O in the cytosol. Peroxidase (Multiple Substrates) (EC 1.11.1.21, 1.11.1.6, 1.11.1.7), encoded by IEW_RS27150 or IEW_RS05010 or IEW_RS22655 or WP_002130360.1 or IEW_RS13795 or WP_002125906.1 or WP_002127943.1. Rhea 30694; KEGG R00602; MetaNetX MNXR103159.
- Secondary alcohol + NAD+ ⇌ H+ + Ketone + NADH in the cytosol. Secondary_alcohol:NAD+ oxidoreductase, encoded by WP_002127186.1 or WP_002127619.1 or IEW_RS10165 or WP_002125733.1 or WP_002128541.1 or WP_002127633.1 or IEW_RS20720 or IEW_RS12210 or WP_002128409.1.
- D-tagatofuranose 6-phosphate(2-) + CTP ⇌ D-tagatofuranose 1,6-bisphosphate(4-) + CDP + H+ in the cytosol. CTP:D-Tagatose 6-Phosphate 1-Phosphotransferase, encoded by IEW_RS26250 or WP_002130737.1 or IEW_RS26245. MetaNetX MNXR105355.
- D-tagatofuranose 6-phosphate(2-) + ITP(3-) ⇌ D-tagatofuranose 1,6-bisphosphate(4-) + H+ + IDP(3-) in the cytosol. ITP:D-Tagatose 6-Phosphate 1-Phosphotransferase, encoded by WP_002130737.1 or IEW_RS26245 or IEW_RS26250. MetaNetX MNXR105356.